One subsystem of ecoli_k12_genome (kshitijtandon/fisabio-gapseq-workshop), a genome-scale metabolic model of an organism or community that the file does not name: 9 reactions and 3 genes.

1. (2E,6E)-farnesyl-diphosphate:isopentenyl-diphosphate cistransferase (adding 8 isopentenyl units), EC 2.5.1.31
   7 Isopentenyldiphosphate + trans,trans,cis-Geranylgeranyl diphosphate -> 7 PPi + 7 H+ + Bactoprenyl diphosphate  (cytosol)
   Genes: NP_414716.1

2. Undecaprenyl-diphosphate phosphohydrolase, EC 3.6.1.27
   H2O + Bactoprenyl diphosphate -> Phosphate + 2 H+ + Undecaprenylphosphate  (cytosol)
   Genes: NP_415362.1 or NP_417529.1

3. trans,trans,cis-geranylgeranyl-diphosphate:isopentenyl-diphosphate, EC 2.5.1.31
   H+ + Isopentenyldiphosphate + trans,trans,cis-Geranylgeranyl diphosphate -> PPi + ditrans,dicis-Pentaprenyl diphosphate  (cytosol)
   Genes: NP_414716.1

4. ditrans,dicis-pentaprenyl-diphosphate:isopentenyl-diphosphate, EC 2.5.1.31
   Isopentenyldiphosphate + ditrans,dicis-Pentaprenyl diphosphate -> PPi + H+ + ditrans,tricis-Hexaprenyl diphosphate  (cytosol)
   Genes: NP_414716.1

5. ditrans,tricis-hexaprenyl-diphosphate:isopentenyl-diphosphate, EC 2.5.1.31
   Isopentenyldiphosphate + ditrans,tricis-Hexaprenyl diphosphate -> PPi + H+ + ditrans,tetracis-Heptaprenyl diphosphate  (cytosol)
   Genes: NP_414716.1

6. ditrans,tetracis-heptaprenyl-diphosphate:isopentenyl-diphosphate, EC 2.5.1.31
   Isopentenyldiphosphate + ditrans,tetracis-Heptaprenyl diphosphate -> PPi + H+ + ditrans,pentacis-Octaprenyl diphosphate  (cytosol)
   Genes: NP_414716.1

7. ditrans,pentacis-octaprenyl-diphosphate:isopentenyl-diphosphate, EC 2.5.1.31
   Isopentenyldiphosphate + ditrans,pentacis-Octaprenyl diphosphate -> PPi + H+ + ditrans,hexacis-Nonaprenyl diphosphate  (cytosol)
   Genes: NP_414716.1

8. ditrans,hexacis-nonaprenyl-diphosphate:isopentenyl-diphosphate, EC 2.5.1.31
   Isopentenyldiphosphate + ditrans,hexacis-Nonaprenyl diphosphate -> PPi + 3 H+ + all trans Decaprenyl diphosphate  (cytosol)
   Genes: NP_414716.1

9. Di-trans-poly-cis-decaprenylcistransferase, EC 2.5.1.31
   Isopentenyldiphosphate + all trans Decaprenyl diphosphate -> PPi + H+ + Bactoprenyl diphosphate  (cytosol)
   Genes: NP_414716.1

Genes: NP_415362.1, NP_417529.1, NP_414716.1

Subsystem: di-trans,poly-cis-undecaprenyl phosphate biosynthesis